A KEGG organism pathway
Organism: Prochlorococcus marinus MIT 9211 (Prokaryotes > Bacteria > Cyanobacteriota > Prochlorococcus)
Projected from a reference pathway through KEGG orthologs, so not all of it need apply to this organism.

## Genes
* cpeA (P9211_03331): Hypothetical protein [K05376]
* cpeB (P9211_03321): Phycobilisome protein [K05377]
* P9211_03401: Hypothetical protein [K05378]
* cpeS (P9211_03381): phycoerythrin linker protein CpeS-like protein [K05382]
* cpeT (P9211_03371): Hypothetical protein [K05383]
* P9211_03351: PBS lyase HEAT-like repeat [K05384]
* cpeY (P9211_03361): Hypothetical protein [K05385]
* cpeZ (P9211_03341): Hypothetical protein [K05386]

This pathway is Photosynthesis - antenna proteins - Prochlorococcus marinus MIT 9211.
KEGG pathway pmj00196
Class: Metabolism > Energy metabolism

The chlorophyll-binding subunits of photosystems I and II are internal antenna light-harvesting proteins of oxygenic photosynthesis. The antenna proteins that exist in phycobilisomes in cyanobacteria and light-harvesting chlorophyll protein complexes in green plants act as peripheral antenna systems, enabling more efficient absorption of light energy.

## Related pathways
* Photosynthesis
